Alanine, aspartate and glutamate metabolism in an organism or community that the file does not name
Subsystem of 2014_10_29_dead (marichards/methanococcus), a genome-scale metabolic model of an organism or community that the file does not name. It holds 9 reactions and 14 genes.
The model file names no subsystems; reactions are grouped by the subsystem or pathway that their identifiers have in BiGG, VMH, KEGG or MetaCyc, so a group may be only a fragment of its pathway.

- ATP + L-Aspartate + Citrulline ⇌ L-Argininosuccinate + PPi + AMP in the cytosol. L-Citrulline:L-aspartate ligase (AMP-forming) (EC 6.3.4.5), encoded by mmp0073.
- L-Argininosuccinate ⇌ Fumarate + L-Arginine in the cytosol. N-(L-Argininosuccinate) arginie-lyase (EC 4.3.2.1), encoded by mmp0013.
- H2O + L-Alanine + NAD ⇌ H + NADH + NH3 + Pyruvate in the cytosol. L-Alanine:NAD+ oxidoreductase (deaminating) (EC 1.4.1.1), encoded by mmp1513.
- ATP + L-Aspartate + NH3 → PPi + AMP + L-Asparagine in the cytosol. L-Aspartate:ammonia ligase (AMP-forming) (EC 6.3.1.1), encoded by mmp0918.
- ATP + NH3 + L-Glutamate → H + Phosphate + ADP + L-Glutamine in the cytosol. L-Glutamate:ammonia ligase (ADP-forming) (EC 6.3.1.2), encoded by mmp1206.
- D-fructose-6-phosphate + L-Glutamine ⇌ L-Glutamate + D-Glucosamine_phosphate in the cytosol. L-Glutamine:D-fructose-6-phosphate aminotransferase (hexose (EC 2.6.1.16), encoded by mmp1680.
- L-Aspartate + 2-Oxoglutarate ⇌ Oxaloacetate + L-Glutamate in the cytosol. L-Aspartate:2-oxoglutarate aminotransferase (EC 2.6.1.1), encoded by mmp1396 or mmp1216 or mmp1072 or mmp0391 or mmp1527.
- NADP + 2 L-Glutamate ⇌ H + NADPH + L-Glutamine + 2-Oxoglutarate in the cytosol. L-Glutamate:NADP+ oxidoreductase (transaminating) (EC 1.4.1.13), encoded by mmp0082 and mmp0081 and mmp0080.
- H2O + ATP + L-Aspartate + L-Glutamine → PPi + L-Glutamate + AMP + L-Asparagine in the cytosol. L-aspartate:L-glutamine amido-ligase (AMP-forming) (EC 6.3.5.4), encoded by mmp0918.